Lactobacillus plantarum AY01 (Tjmoutinho/Lactobacillus): Pyruvate metabolism
Organism: Lactiplantibacillus plantarum AY01
9 reactions and 18 genes.
The model file names no subsystems; reactions are grouped by the subsystem or pathway that their identifiers have in BiGG, VMH, KEGG or MetaCyc, so a group may be only a fragment of its pathway.

1. (R)-Lactate:ferricytochrome-c 2-oxidoreductase (rxn00146_c), EC 1.1.2.4
   2 Cytochrome c3+ + D-Lactate <=> Pyruvate + 2 H+ + 2 Cytochrome c2+  (cytosol)
   Genes: 1358413_._3_._peg_._1012 or 1358413_._3_._peg_._340

2. Pyruvate:oxygen 2-oxidoreductase (phosphorylating) (rxn00152_c), EC 1.2.3.3
   O2 + Phosphate + Pyruvate + H+ => CO2 + H2O2 + Acetylphosphate  (cytosol)
   Genes: 1358413_._3_._peg_._3147 or 1358413_._3_._peg_._319 or 1358413_._3_._peg_._321 or 1358413_._3_._peg_._494 or 1358413_._3_._peg_._496

3. ATP:pyruvate,water phosphotransferase (rxn00147_c), EC 2.7.9.2
   H2O + ATP + Pyruvate => Phosphate + AMP + Phosphoenolpyruvate + 3 H+  (cytosol)
   Genes: 1358413_._3_._peg_._1111

4. (R)-Lactate:NAD+ oxidoreductase (rxn00500_c), EC 1.1.1.28
   NAD + D-Lactate <=> NADH + Pyruvate + H+  (cytosol)
   Genes: (1358413_._3_._peg_._1012 or 1358413_._3_._peg_._340) or (1358413_._3_._peg_._1012 or 1358413_._3_._peg_._340)

5. (S)-Lactate:ferricytochrome-c 2-oxidoreductase (rxn00145_c), EC 1.1.2.3
   2 Cytochrome c3+ + L-Lactate <=> Pyruvate + 2 H+ + 2 Cytochrome c2+  (cytosol)
   Genes: 1358413_._3_._peg_._2265 or 1358413_._3_._peg_._2648 or 1358413_._3_._peg_._2700 or 1358413_._3_._peg_._2833 or 1358413_._3_._peg_._2945

6. Acetyl-CoA:formate C-acetyltransferase (rxn00157_c), EC 2.3.1.54
   Acetyl-CoA + Formate <=> CoA + Pyruvate  (cytosol)
   Genes: 1358413_._3_._peg_._1302 or 1358413_._3_._peg_._1303

7. oxaloacetate carboxy-lyase (pyruvate-forming) (rxn00162_c), EC 1.1.1.38, 1.1.1.40, 4.1.1.112
   Oxaloacetate + H+ => CO2 + Pyruvate  (cytosol)
   Genes: 1358413_._3_._peg_._1734

8. (S)-malate:NAD+ oxidoreductase (decarboxylating) (rxn00159_c), EC 1.1.1.38, 1.1.1.39
   NAD + L-Malate => NADH + CO2 + Pyruvate  (cytosol)
   Genes: 1358413_._3_._peg_._896

9. (S)-Malate:NADP+ oxidoreductase(oxaloacetate-decarboxylating) (rxn00161_c), EC 1.1.1.40
   NADP + L-Malate => NADPH + CO2 + Pyruvate  (cytosol)
   Genes: 1358413_._3_._peg_._2836

Genes: 1358413_._3_._peg_._3147, 1358413_._3_._peg_._319, 1358413_._3_._peg_._321, 1358413_._3_._peg_._494, 1358413_._3_._peg_._496, 1358413_._3_._peg_._1012, 1358413_._3_._peg_._340, 1358413_._3_._peg_._1111, 1358413_._3_._peg_._1734, 1358413_._3_._peg_._2265, 1358413_._3_._peg_._2648, 1358413_._3_._peg_._2700, 1358413_._3_._peg_._2833, 1358413_._3_._peg_._2945, 1358413_._3_._peg_._896, 1358413_._3_._peg_._2836, 1358413_._3_._peg_._1302, 1358413_._3_._peg_._1303